Path2Models BMID000000142352: Dioxin degradation
Organism: Pseudomonas sp. UW4
8 reactions and 5 genes.
The model assigns no subsystems; reactions are grouped by the KEGG pathway of their KEGG reaction, so a group may be only a fragment of its pathway. Arrows are two-way because the pipeline did not curate directions.

1. R02601, EC 4.2.1.-, 4.2.1.80
   H2O + 2-Hydroxy-2,4-pentadienoate ⇌ 4-hydroxy-2-oxopentanoate  (intracellular)
   Genes: PputUW4_01660
   KEGG R02601

2. 4-hydroxy-2-oxopentanoate pyruvate-lyase (acetaldehyde-forming), EC 4.1.3.39
   pyruvate + acetaldehyde ⇌ 4-hydroxy-2-oxopentanoate  (intracellular)
   Genes: PputUW4_01662
   KEGG R00750

3. acetaldehyde:NAD+ oxidoreductase (CoA-acetylating), EC 1.2.1.10
   H(+) + NADH(2-) + acetyl-CoA(4-) ⇌ CoA + acetaldehyde + NAD(+)  (intracellular)
   Genes: PputUW4_01661
   KEGG R00228

4. biphenyl,NADH2:oxygen oxidoreductase (2,3-hydroxylating), EC 1.14.12.18
   H(+) + NADH(2-) + biphenyl + dioxygen ⇌ (1S,2R)-3-phenylcyclohexa-3,5-diene-1,2-diol + NAD(+)  (intracellular)
   Genes: PputUW4_00898
   KEGG R05263

5. biphenyl,NADH:oxygen oxidoreductase (2,3-hydroxylating), EC 1.14.12.18
   H(+) + biphenyl + dioxygen + NADPH ⇌ (1S,2R)-3-phenylcyclohexa-3,5-diene-1,2-diol + NADP(+)  (intracellular)
   Genes: PputUW4_00898
   KEGG R05264

6. R05262, EC 1.14.12.18
   H(+) + dioxygen + NADPH + 4-chlorobiphenyl ⇌ NADP(+) + (1S,2R)-3-(4-chlorophenyl)cyclohexa-3,5-diene-1,2-diol  (intracellular)
   Genes: PputUW4_00898
   KEGG R05262

7. biphenyl,NADH:oxygen oxidoreductase (2,3-hydroxylating), EC 1.14.12.18
   H(+) + NADH(2-) + dioxygen + 4-chlorobiphenyl ⇌ (1S,2R)-3-(4-chlorophenyl)cyclohexa-3,5-diene-1,2-diol + NAD(+)  (intracellular)
   Genes: PputUW4_00898
   KEGG R05261

8. R03966, EC 5.3.2.-, 5.3.2.6
   (3E)-2-oxohex-3-enedioate ⇌ (3E)-2-oxohex-3-enedioate  (intracellular)
   Genes: PputUW4_00243
   KEGG R03966

Genes: PputUW4_01662, PputUW4_01660, PputUW4_00243, PputUW4_01661, PputUW4_00898